BiGGr 562_17358: Glycolysis / Gluconeogenesis
Organism: Escherichia coli (genome 562.17358)
18 reactions and 32 genes.
The model file names no subsystems; reactions are grouped by the subsystem or pathway that their identifiers have in BiGG, VMH, KEGG or MetaCyc, so a group may be only a fragment of its pathway.

- D-glucopyranose 1-phosphate(2-) + H2O → D-glucopyranose + phosphate in the cytosol. Glucose-1-phosphatase (EC 3.1.3.10), encoded by EEFDBINF_02780 or EEFDBINF_04648 or EEFDBINF_04450.
- ATP(4-) + D-glucopyranose → ADP(3-) + D-glucopyranose 6-phosphate(2-) + hydron in the cytosol. hexokinase (D-glucose:ATP) (EC 2.7.1.1, 2.7.1.2), encoded by EEFDBINF_02985.
- ADP(3-) + hydron + phosphonatoenolpyruvate → ATP(4-) + pyruvate in the cytosol. pyruvate kinase (EC 2.7.1.40), encoded by EEFDBINF_02246 or EEFDBINF_01967.
- ATP(4-) + D-glucopyranose 1-phosphate(2-) + hydron → ADP alpha-D-glucoside(2-) + diphosphate(3-) in the cytosol. glucose-1-phosphate adenylyltransferase (EC 2.7.7.27), encoded by EEFDBINF_04145.
- ATP(4-) + H2O + pyruvate → adenosine 5'-monophosphate(2-) + 2 hydron + phosphonatoenolpyruvate + phosphate in the cytosol. phosphoenolpyruvate synthase (EC 2.7.9.2), encoded by EEFDBINF_01995.
- glyceraldehyde 3-phosphate(2-) + NAD(1-) + phosphate ⇌ 3-phosphonato-D-glyceroyl phosphate(4-) + hydron + NADH(2-) in the cytosol. glyceraldehyde-3-phosphate dehydrogenase (EC 1.2.1.12, 1.2.1.59), encoded by EEFDBINF_02100 or EEFDBINF_01654.
- 3-phosphonato-D-glycerate(3-) + ATP(4-) ⇌ 3-phosphonato-D-glyceroyl phosphate(4-) + ADP(3-) in the cytosol. phosphoglycerate kinase (EC 2.7.2.3), encoded by EEFDBINF_03565.
- 2-phosphonato-D-glycerate(3-) ⇌ H2O + phosphonatoenolpyruvate in the cytosol. enolase (EC 4.2.1.11), encoded by EEFDBINF_03380.
- ATP(4-) + beta-D-fructofuranose 6-phosphate(2-) → ADP(3-) + beta-D-fructofuranose 1,6-bisphosphate(4-) + hydron in the cytosol. phosphofructokinase (EC 2.7.1.11), encoded by EEFDBINF_04686 or EEFDBINF_02051.
- beta-D-fructofuranose 1,6-bisphosphate(4-) + H2O → beta-D-fructofuranose 6-phosphate(2-) + phosphate in the cytosol. fructose-bisphosphatase (EC 3.1.3.11), encoded by EEFDBINF_05311 or EEFDBINF_04695 or EEFDBINF_03574 or EEFDBINF_04450.
- D-glucopyranose 6-phosphate(2-) ⇌ beta-D-fructofuranose 6-phosphate(2-) in the cytosol. glucose-6-phosphate isomerase (EC 5.3.1.9), encoded by EEFDBINF_04866.
- beta-D-fructofuranose 6-phosphate(2-) ⇌ dihydroxyacetone + glyceraldehyde 3-phosphate(2-) in the cytosol. fructose 6-phosphate aldolase (EC 4.1.2), encoded by EEFDBINF_00886 or EEFDBINF_04721.
- beta-D-fructofuranose 1,6-bisphosphate(4-) ⇌ glycerone phosphate(2-) + glyceraldehyde 3-phosphate(2-) in the cytosol. fructose-bisphosphate aldolase (EC 4.1.2.13), encoded by EEFDBINF_03564 or EEFDBINF_02575.
- glycerone phosphate(2-) ⇌ glyceraldehyde 3-phosphate(2-) in the cytosol. triose-phosphate isomerase (EC 5.3.1.1), encoded by EEFDBINF_04689.
- coenzyme A(4-) + NAD(1-) + pyruvate → acetyl-CoA(4-) + CO2 + NADH(2-) in the cytosol. pyruvate dehydrogenase (EC 1.2.1, 1.2.1.51, 1.2.4.1), encoded by EEFDBINF_00109 and EEFDBINF_00110 and EEFDBINF_00108.
- D-glucopyranose 6-phosphate(2-) + H2O → D-glucopyranose + phosphate in the cytosol. glucose-6-phosphate phosphatase (EC 3.1.3.58, 3.1.3.9), encoded by EEFDBINF_00883 or EEFDBINF_04590 or EEFDBINF_02780.
- D-glucopyranose 1-phosphate(2-) + H2O → D-glucopyranose + phosphate in the periplasm. Glucose-1-phosphatase (EC 3.1.3.10), encoded by EEFDBINF_01103 or EEFDBINF_00411.
- 2-phosphonato-D-glycerate(3-) ⇌ 3-phosphonato-D-glycerate(3-) in the cytosol. phosphoglycerate mutase (EC 5.4.2.1, 5.4.2.11, 5.4.2.12), encoded by EEFDBINF_00775 or EEFDBINF_04341.